One subsystem of ModelinRefCondition_pgp182_9_12_c (bgoli/cbmpy-dev), a genome-scale metabolic model of an organism or community that the file does not name: 24 reactions.
The model file names no subsystems; reactions are grouped by the subsystem or pathway that their identifiers have in BiGG, VMH, KEGG or MetaCyc, so a group may be only a fragment of its pathway.

- cis-hexadec-9-enoyl-[acyl-carrier protein] (n-C16_1) + Glycerol 3-phosphate => acyl carrier protein + 1-hexadec-9-enoyl-sn-glycerol 3-phosphate in the cytosol. glycerol-3-phosphate acyltransferase (C16_1) (EC 2.3.1.15), no gene assigned.
- cis-hexadec-9-enoyl-[acyl-carrier protein] (n-C16_1) + 1-hexadec-9-enoyl-sn-glycerol 3-phosphate => acyl carrier protein + 1,2-dihexadec-9-enoyl-sn-glycerol 3-phosphate in the cytosol. 1-hexadec-7-enoyl-sn-glycerol 3-phosphate O-acyltransferase (n-C16_1) (EC 2.3.1.51), no gene assigned.
- H2O + 1,2-dihexadec-9-enoyl-sn-glycerol 3-phosphate => Phosphate + 1,2-Diacyl-sn-glycerol (dihexadec-9-enoyl, n-C16_1) in the cytosol. Phosphatidate phosphatase (n-C16_1), no gene assigned.
- H+ + 1,2-dihexadec-9-enoyl-sn-glycerol 3-phosphate + CTP => Diphosphate + CDP-1,2-dihexadec-9-enoylglycerol in the cytosol. CDP-diacylglycerol synthetase (n-C16_1) (EC 2.7.7.41), no gene assigned.
- CDP-1,2-dihexadec-9-enoylglycerol + Glycerol 3-phosphate => H+ + CMP + Phosphatidylglycerophosphate (dihexadec-9-enoyl, n-C16_1) in the cytosol. Phosphatidylglycerol synthase (n-C16_1) (EC 2.7.8.5), no gene assigned.
- H2O + Phosphatidylglycerophosphate (dihexadec-9-enoyl, n-C16_1) => Phosphate + Phosphatidylglycerol (dihexadec-9-enoyl, n-C16_1) in the cytosol. phosphatidylglycerol phosphate phosphatase (n-C16_1) (EC 3.1.3.27), no gene assigned.
- Palmitoyl-ACP (n-C16_0ACP) + Glycerol 3-phosphate => acyl carrier protein + 1-hexadecanoyl-sn-glycerol 3-phosphate in the cytosol. glycerol-3-phosphate acyltransferase (C16_0) (EC 2.3.1.15), no gene assigned.
- Palmitoyl-ACP (n-C16_0ACP) + 1-hexadecanoyl-sn-glycerol 3-phosphate => acyl carrier protein + 1,2-dihexadecanoyl-sn-glycerol 3-phosphate in the cytosol. 1-hexadecanoyl-sn-glycerol 3-phosphate O-acyltransferase (n-C16_0) (EC 2.3.1.51), no gene assigned.
- H+ + 1,2-dihexadecanoyl-sn-glycerol 3-phosphate + CTP => Diphosphate + CDP-1,2-dihexadecanoylglycerol in the cytosol. CDP-diacylglycerol synthetase (n-C16_0) (EC 2.7.7.41), no gene assigned.
- CDP-1,2-dihexadecanoylglycerol + Glycerol 3-phosphate => H+ + CMP + Phosphatidylglycerophosphate (dihexadecanoyl, n-C16_0) in the cytosol. Phosphatidylglycerol synthase (n-C16_0) (EC 2.7.8.5), no gene assigned.
- H2O + Phosphatidylglycerophosphate (dihexadecanoyl, n-C16_0) => Phosphate + Phosphatidylglycerol (dihexadecanoyl, n-C16_0) in the cytosol. phosphatidylglycerol phosphate phosphatase (n-C16_0) (EC 3.1.3.27), no gene assigned.
- H2O + 1,2-dihexadecanoyl-sn-glycerol 3-phosphate => Phosphate + 1,2-Diacyl-sn-glycerol (dihexadecanoyl, n-C16_0) in the cytosol. Phosphatidate phosphatase (n-C16_0) (EC 3.1.3.4), no gene assigned.
- cis-octadec-11-enoyl-[acyl-carrier protein] (n-C18_1) + Glycerol 3-phosphate => acyl carrier protein + 1-octadec-11-enoyl-sn-glycerol 3-phosphate in the cytosol. glycerol-3-phosphate acyltransferase (C18_1) (EC 2.3.1.15), no gene assigned.
- 1-octadec-11-enoyl-sn-glycerol 3-phosphate + cis-octadec-11-enoyl-[acyl-carrier protein] (n-C18_1) => acyl carrier protein + 1,2-dioctadec-11-enoyl-sn-glycerol 3-phosphate in the cytosol. 1-octadec-7-enoyl-sn-glycerol 3-phosphate O-acyltransferase (n-C18_1) (EC 2.3.1.51), no gene assigned.
- H+ + 1,2-dioctadec-11-enoyl-sn-glycerol 3-phosphate + CTP => Diphosphate + CDP-1,2-dioctadec-11-enoylglycerol in the cytosol. CDP-diacylglycerol synthetase (n-C18_1) (EC 2.7.7.41), no gene assigned.
- CDP-1,2-dioctadec-11-enoylglycerol + Glycerol 3-phosphate => H+ + CMP + Phosphatidylglycerophosphate (dioctadec-11-enoyl, n-C18_1) in the cytosol. Phosphatidylglycerol synthase (n-C18_1) (EC 2.7.8.5), no gene assigned.
- H2O + Phosphatidylglycerophosphate (dioctadec-11-enoyl, n-C18_1) => Phosphate + Phosphatidylglycerol (dioctadec-enoyl, n-C18_1) in the cytosol. phosphatidylglycerol phosphate phosphatase (n-C18_1) (EC 3.1.3.27), no gene assigned.
- H2O + 1,2-dioctadec-11-enoyl-sn-glycerol 3-phosphate => Phosphate + 1,2-Diacyl-sn-glycerol (dioctadec-11-enoyl, n-C18_1) in the cytosol. Phosphatidate phosphatase (n-C18_1), no gene assigned.
- Octadecanoyl-ACP (n-C18_0ACP) + Glycerol 3-phosphate => acyl carrier protein + 1-octadecanoyl-sn-glycerol 3-phosphate in the cytosol. glycerol-3-phosphate acyltransferase (C18_0) (EC 2.3.1.15), no gene assigned.
- 1-octadecanoyl-sn-glycerol 3-phosphate + Octadecanoyl-ACP (n-C18_0ACP) => acyl carrier protein + 1,2-dioctadecanoyl-sn-glycerol 3-phosphate in the cytosol. 1-octadecanoyl-sn-glycerol 3-phosphate O-acyltransferase (n-C18_0) (EC 2.3.1.51), no gene assigned.
- H2O + 1,2-dioctadecanoyl-sn-glycerol 3-phosphate => Phosphate + 1,2-Diacyl-sn-glycerol (dioctadecanoyl, n-C18_0) in the cytosol. Phosphatidate phosphatase (n-C18_0), no gene assigned.
- H+ + 1,2-dioctadecanoyl-sn-glycerol 3-phosphate + CTP => Diphosphate + CDP-1,2-dioctadecanoylglycerol in the cytosol. CDP-diacylglycerol synthetase (n-C18_0) (EC 2.7.7.41), no gene assigned.
- CDP-1,2-dioctadecanoylglycerol + Glycerol 3-phosphate => H+ + CMP + Phosphatidylglycerophosphate (dioctadecanoyl, n-C18_0) in the cytosol. Phosphatidylglycerol synthase (n-C18_0) (EC 2.7.8.5), no gene assigned.
- H2O + Phosphatidylglycerophosphate (dioctadecanoyl, n-C18_0) => Phosphate + Phosphatidylglycerol (dioctadecanoyl, n-C18_0) in the cytosol. phosphatidylglycerol phosphate phosphatase (n-C18_0) (EC 3.1.3.27), no gene assigned.

Subsystem: Glycerophospholipid metabolism